# Metabolic pathways - Streptomyces genisteinicus (part 4 of 9)
KEGG pathway sgj01100
Organism: Streptomyces genisteinicus (Prokaryotes > Bacteria > Actinomycetota > Streptomyces)
Projected from a reference pathway through KEGG orthologs, so not all of it need apply to this organism.

Tetrahydrofolate biosynthesis, GTP => THF (module M00126, partly present)
(12) Dihydrofolate <=> Tetrahydrofolate. Reaction R00936 or R00939. No gene is listed for this step.

Cobalamin biosynthesis, aerobic, uroporphyrinogen III => precorrin 2 => cobyrinate a,c-diamide (module M00925, partly present)
(1) Uroporphyrinogen III <=> Precorrin 2. Reaction R03194 (cobA, IAG43_17925), as in step 6 of module M00846.
(2) Precorrin 2 <=> Precorrin 3A. S-Adenosyl-L-methionine + Precorrin 2 <=> S-Adenosyl-L-homocysteine + Precorrin 3A + H+ (R03948, EC 2.1.1.130). Catalysed by precorrin-2 C20-methyltransferase / precorrin-3B C17-methyltransferase: IAG43_09215.
(3) Precorrin 3A <=> Precorrin 3B. Precorrin 3A + Oxygen + NADH + H+ <=> Precorrin 3B + NAD+ + H2O (R05217, EC 1.14.13.83). Catalysed by precorrin-3B synthase: IAG43_09225.
(4) Precorrin 3B <=> Precorrin 4. S-Adenosyl-L-methionine + Precorrin 3B <=> S-Adenosyl-L-homocysteine + Precorrin 4 (R05180, EC 2.1.1.131). Catalysed by precorrin-2 C20-methyltransferase / precorrin-3B C17-methyltransferase: IAG43_09215.
(5) Precorrin 4 <=> Precorrin 5. S-Adenosyl-L-methionine + Precorrin 4 <=> S-Adenosyl-L-homocysteine + Precorrin 5 (R05181, EC 2.1.1.133). Catalysed by precorrin-4/cobalt-precorrin-4 C11-methyltransferase: cobM (IAG43_09200).
(6) Precorrin 5 <=> Precorrin 6X. Precorrin 6X + Acetate + S-Adenosyl-L-homocysteine <=> Precorrin 5 + S-Adenosyl-L-methionine + H2O (R05219, EC 2.1.1.152). Catalysed by precorrin-6A synthase: IAG43_24430.
(7) Precorrin 6X <=> Precorrin 6Y. Precorrin 6Y + NADP+ <=> Precorrin 6X + NADPH + H+ (R05150, EC 1.3.1.54). Catalysed by precorrin-6A/cobalt-precorrin-6A reductase: IAG43_09210.
(8) Precorrin 6Y <=> Precorrin 8X. 2 S-Adenosyl-L-methionine + Precorrin 6Y <=> 2 S-Adenosyl-L-homocysteine + Precorrin 8X + CO2 (R05149, EC 2.1.1.132). Catalysed by precorrin-6B C5,15-methyltransferase / cobalt-precorrin-6B C5,C15-methyltransferase: cbiE (IAG43_05140), cbiE (IAG43_09195).
(9) Precorrin 8X <=> Hydrogenobyrinate (R05177, EC 5.4.99.61). Catalysed by precorrin-8X/cobalt-precorrin-8 methylmutase: IAG43_09220.
(10) Hydrogenobyrinate <=> Hydrogenobyrinate a,c diamide. Reaction R05224. No gene is listed for this step.
(11) Hydrogenobyrinate a,c diamide <=> Cob(II)yrinate a,c diamide. Hydrogenobyrinate a,c diamide + Cobalt ion + ATP + H2O <=> Cob(II)yrinate a,c diamide + Orthophosphate + ADP + H+ (R05227, EC 6.6.1.2). Catalysed by cobaltochelatase CobN: cobN (IAG43_09230).

Methionine biosynthesis, aspartate => homoserine => methionine (module M00017, partly present)
(1) L-Aspartate <=> 4-Phospho-L-aspartate. Reaction R00480 (IAG43_16750), as in step 1 of module M00016.
(2) 4-Phospho-L-aspartate <=> L-Aspartate 4-semialdehyde. Reaction R02291 (IAG43_10485, IAG43_16755), as in step 2 of module M00016.
(3) L-Aspartate 4-semialdehyde <=> L-Homoserine. Reaction R01773 (IAG43_21830), as in step 3 of module M00018. Alternatively: Reaction R01775 (IAG43_21830), as in step 3 of module M00018.
(4) L-Homoserine <=> O-Succinyl-L-homoserine. Reaction R01777. No gene is listed for this step.
(5) O-Succinyl-L-homoserine <=> L-Cystathionine. O-Succinyl-L-homoserine + L-Cysteine <=> L-Cystathionine + Succinate (R03260, EC 2.5.1.48). Catalysed by cystathionine gamma-synthase: IAG43_19995.
(6) From the product of step 3: L-Homoserine <=> O-Phospho-L-homoserine. Reaction R01771 (IAG43_21840), as in step 4 of module M00018.
(7) O-Phospho-L-homoserine <=> L-Cystathionine. Reaction R13363. No gene is listed for this step.
(8) L-Cystathionine <=> L-Homocysteine. L-Cystathionine + H2O <=> L-Homocysteine + Ammonia + Pyruvate (R01286, EC 4.4.1.13). Catalysed by cysteine-S-conjugate beta-lyase: IAG43_16570.
(9) L-Homocysteine <=> L-Methionine. 5-Methyltetrahydrofolate + L-Homocysteine <=> Tetrahydrofolate + L-Methionine (R00946, EC 2.1.1.13). Catalysed by 5-methyltetrahydrofolate--homocysteine methyltransferase: metH (IAG43_05635). Alternatively: 5-Methyltetrahydropteroyltri-L-glutamate + L-Homocysteine <=> Tetrahydropteroyltri-L-glutamate + L-Methionine (R04405, EC 2.1.1.14). Catalysed by 5-methyltetrahydropteroyltriglutamate--homocysteine methyltransferase: metE (IAG43_24440).

Heme biosynthesis, plants and bacteria, glutamate => heme (module M00121, partly present)
(1) L-Glutamate <=> L-Glutamyl-tRNA(Glu). tRNA(Glu) + L-Glutamate + ATP <=> L-Glutamyl-tRNA(Glu) + Diphosphate + AMP (R05578, EC 6.1.1.17). Catalysed by glutamyl-tRNA synthetase: IAG43_22915.
(2) L-Glutamyl-tRNA(Glu) <=> (S)-4-Amino-5-oxopentanoate. Reaction R04109 (IAG43_17915), as in step 1 of module M00926.
(3) (S)-4-Amino-5-oxopentanoate <=> 5-Aminolevulinate. Reaction R02272 (hemL, IAG43_29210), as in step 2 of module M00926.
(4) 5-Aminolevulinate <=> Porphobilinogen. Reaction R00036 (hemB), as in step 3 of module M00926.
(5) Porphobilinogen <=> Hydroxymethylbilane. Reaction R00084 (hemC), as in step 4 of module M00926.
(6) Hydroxymethylbilane <=> Uroporphyrinogen III. Reaction R03165 (IAG43_11850, IAG43_17925), as in step 5 of module M00926.
(7) Uroporphyrinogen III <=> Coproporphyrinogen III. Reaction R03197 (hemE), as in step 6 of module M00926.
(8) Coproporphyrinogen III <=> Protoporphyrinogen IX. Reaction R03220 or R06895. No gene is listed for this step.
(9) Protoporphyrinogen IX <=> Protoporphyrin. Protoporphyrinogen IX + 3 Oxygen <=> Protoporphyrin + 3 Hydrogen peroxide (R03222, EC 1.3.3.4). Catalysed by protoporphyrinogen/coproporphyrinogen III oxidase: hemG.
(10) Protoporphyrin <=> Heme. Protoporphyrin + Fe2+ <=> Heme + 2 H+ (R00310, EC 4.98.1.1). Catalysed by protoporphyrin/coproporphyrin ferrochelatase: IAG43_24165.

Lysine degradation, bacteria, L-lysine => glutarate => succinate/acetyl-CoA (module M00957, partly present)
(1) L-Lysine <=> 5-Aminopentanamide. L-Lysine + Oxygen <=> 5-Aminopentanamide + CO2 + H2O (R00449, EC 1.13.12.2). Catalysed by lysine 2-monooxygenase: IAG43_04625.
(2) 5-Aminopentanamide <=> 5-Aminopentanoate. 5-Aminopentanamide + H2O <=> 5-Aminopentanoate + Ammonia (R02273, EC 3.5.1.30). Catalysed by 5-aminopentanamidase: IAG43_04630.
(3) 5-Aminopentanoate <=> 5-Oxopentanoate. 5-Aminopentanoate + 2-Oxoglutarate <=> 5-Oxopentanoate + L-Glutamate (R02274, EC 2.6.1.48). Catalysed by 4-aminobutyrate aminotransferase / (S)-3-amino-2-methylpropionate transaminase / 5-aminovalerate transaminase: gabT.
(4) 5-Oxopentanoate <=> Glutarate. 5-Oxopentanoate + NAD+ + H2O <=> Glutarate + NADH + H+ (R02401, EC 1.2.1.20). Catalysed by succinate-semialdehyde dehydrogenase / glutarate-semialdehyde dehydrogenase: IAG43_02720, IAG43_19120.
(5) Glutarate + 2-Oxoglutarate <=> (S)-2-Hydroxyglutarate + Succinate. Reaction R12216. No gene is listed for this step.
(6) (S)-2-Hydroxyglutarate <=> 2-Oxoglutarate. (S)-2-Hydroxyglutarate + Quinone <=> 2-Oxoglutarate + Hydroquinone (R12217, EC 1.1.5.13). Catalysed by (S)-2-hydroxyglutarate dehydrogenase: lhgO (IAG43_14740).
(7) From the product of step 4: Glutarate <=> Glutaryl-CoA. Reaction R13035. No gene is listed for this step.
(8) Glutaryl-CoA <=> Crotonoyl-CoA. Glutaryl-CoA + Electron-transferring flavoprotein <=> Crotonoyl-CoA + Reduced electron-transferring flavoprotein + CO2 (R02488, EC 1.3.8.6). Catalysed by glutaryl-CoA dehydrogenase: IAG43_06225.
(9) Crotonoyl-CoA <=> (S)-3-Hydroxybutanoyl-CoA. Reaction R03026 (IAG43_02305, IAG43_13465, IAG43_28225, IAG43_29180), as in step 26 of module M00087.
(10) (S)-3-Hydroxybutanoyl-CoA <=> Acetoacetyl-CoA. Reaction R01975 (IAG43_28225, IAG43_29180), as in step 27 of module M00087.
(11) Acetoacetyl-CoA <=> Acetyl-CoA. Reaction R00238 (IAG43_12455, IAG43_18235, IAG43_22035, IAG43_28220, IAG43_29175, IAG43_25950), as in step 28 of module M00087.

Riboflavin biosynthesis, plants and bacteria, GTP => riboflavin/FMN/FAD (module M00125, partly present)
(1) GTP <=> 2,5-Diamino-6-(5-phospho-D-ribosylamino)pyrimidin-4(3H)-one. GTP + 4 H2O <=> Formate + 2,5-Diamino-6-(5-phospho-D-ribosylamino)pyrimidin-4(3H)-one + 2 Orthophosphate (R00425, EC 3.5.4.25). Catalysed by 3,4-dihydroxy 2-butanone 4-phosphate synthase / GTP cyclohydrolase II: IAG43_04575.
(2) 2,5-Diamino-6-(5-phospho-D-ribosylamino)pyrimidin-4(3H)-one <=> 5-Amino-6-(5'-phosphoribosylamino)uracil. 2,5-Diamino-6-(5-phospho-D-ribosylamino)pyrimidin-4(3H)-one + H2O <=> 5-Amino-6-(5'-phosphoribosylamino)uracil + Ammonia (R03459, EC 3.5.4.26). Catalysed by diaminohydroxyphosphoribosylaminopyrimidine deaminase / 5-amino-6-(5-phosphoribosylamino)uracil reductase: ribD (IAG43_04590).
(3) 5-Amino-6-(5'-phosphoribosylamino)uracil <=> 5-Amino-6-(5'-phospho-D-ribitylamino)uracil. 5-Amino-6-(5'-phospho-D-ribitylamino)uracil + NADP+ <=> 5-Amino-6-(5'-phosphoribosylamino)uracil + NADPH + H+ (R03458, EC 1.1.1.193). Catalysed by diaminohydroxyphosphoribosylaminopyrimidine deaminase / 5-amino-6-(5-phosphoribosylamino)uracil reductase: ribD.
(4) 5-Amino-6-(5'-phospho-D-ribitylamino)uracil <=> 5-Amino-6-(1-D-ribitylamino)uracil. Reaction R07280. No gene is listed for this step.
(5) New starting compound: D-Ribulose 5-phosphate <=> L-3,4-Dihydroxybutan-2-one 4-phosphate. D-Ribulose 5-phosphate <=> L-3,4-Dihydroxybutan-2-one 4-phosphate + Formate (R07281, EC 4.1.99.12). Catalysed by 3,4-dihydroxy 2-butanone 4-phosphate synthase / GTP cyclohydrolase II: IAG43_04575.
(6) 5-Amino-6-(1-D-ribitylamino)uracil + L-3,4-Dihydroxybutan-2-one 4-phosphate <=> 6,7-Dimethyl-8-(D-ribityl)lumazine. 5-Amino-6-(1-D-ribitylamino)uracil + L-3,4-Dihydroxybutan-2-one 4-phosphate <=> 6,7-Dimethyl-8-(D-ribityl)lumazine + 2 H2O + Orthophosphate (R04457, EC 2.5.1.78). Catalysed by 6,7-dimethyl-8-ribityllumazine synthase: IAG43_04570.
(7) 6,7-Dimethyl-8-(D-ribityl)lumazine <=> Riboflavin. 2 6,7-Dimethyl-8-(D-ribityl)lumazine <=> Riboflavin + 5-Amino-6-(1-D-ribitylamino)uracil (R00066, EC 2.5.1.9). Catalysed by riboflavin synthase: IAG43_04585.
(8) Riboflavin <=> FMN. ATP + Riboflavin <=> ADP + FMN (R00549, EC 2.7.1.26). Catalysed by riboflavin kinase / FMN adenylyltransferase: IAG43_23520.
(9) FMN <=> FAD. ATP + FMN <=> Diphosphate + FAD (R00161, EC 2.7.7.2). Catalysed by riboflavin kinase / FMN adenylyltransferase: IAG43_23520.

Leucine degradation, leucine => acetoacetate + acetyl-CoA (module M00036, partly present)
(1) L-Leucine <=> 4-Methyl-2-oxopentanoate. L-Leucine + 2-Oxoglutarate <=> 4-Methyl-2-oxopentanoate + L-Glutamate (R01090, EC 2.6.1.42). Catalysed by branched-chain amino acid aminotransferase: IAG43_05065, IAG43_22785, IAG43_29455.
(2) 4-Methyl-2-oxopentanoate + Enzyme N6-(lipoyl)lysine => [Dihydrolipoyllysine-residue (2-methylpropanoyl)transferase] S-(3-methylbutanoyl)dihydrolipoyllysine. 4-Methyl-2-oxopentanoate + Thiamin diphosphate <=> 3-Methyl-1-hydroxybutyl-ThPP + CO2 (R07601, EC 1.2.4.4). Catalysed by 2-oxoisovalerate dehydrogenase E1 component subunit alpha: pdhA (IAG43_16080), pdhA (IAG43_16165); 2-oxoisovalerate dehydrogenase E1 component subunit beta: IAG43_16085, IAG43_16170. Then: 3-Methyl-1-hydroxybutyl-ThPP + Enzyme N6-(lipoyl)lysine <=> [Dihydrolipoyllysine-residue (2-methylpropanoyl)transferase] S-(3-methylbutanoyl)dihydrolipoyllysine + Thiamin diphosphate (R07602, EC 1.2.4.4). Catalysed by 2-oxoisovalerate dehydrogenase E1 component subunit alpha: pdhA; 2-oxoisovalerate dehydrogenase E1 component subunit beta: IAG43_16085, IAG43_16170.
(3) [Dihydrolipoyllysine-residue (2-methylpropanoyl)transferase] S-(3-methylbutanoyl)dihydrolipoyllysine <=> 3-Methylbutanoyl-CoA + Enzyme N6-(dihydrolipoyl)lysine. 3-Methylbutanoyl-CoA + Enzyme N6-(dihydrolipoyl)lysine <=> CoA + [Dihydrolipoyllysine-residue (2-methylpropanoyl)transferase] S-(3-methylbutanoyl)dihydrolipoyllysine (R04097, EC 2.3.1.168). Catalysed by 2-oxoisovalerate dehydrogenase E2 component (dihydrolipoyl transacylase): IAG43_16090, IAG43_16175.
(4) Enzyme N6-(dihydrolipoyl)lysine <=> Enzyme N6-(lipoyl)lysine. Reaction R07618 (lpdA), as in step 6 of module M00009.
(5) From the product of step 3: 3-Methylbutanoyl-CoA <=> 3-Methylcrotonyl-CoA. 3-Methylbutanoyl-CoA + FAD <=> 3-Methylcrotonyl-CoA + FADH2 (R04095, EC 1.3.8.7). Catalysed by acyl-CoA dehydrogenase: IAG43_05850, IAG43_11045, IAG43_24795, IAG43_25345, IAG43_32110.
(6) 3-Methylcrotonyl-CoA <=> 3-Methylglutaconyl-CoA. ATP + 3-Methylcrotonyl-CoA + HCO3- <=> ADP + Orthophosphate + 3-Methylglutaconyl-CoA (R04138, EC 6.4.1.4). Catalysed by 3-methylcrotonyl-CoA carboxylase beta subunit: IAG43_11085.
(7) 3-Methylglutaconyl-CoA <=> (S)-3-Hydroxy-3-methylglutaryl-CoA. Reaction R02085. No gene is listed for this step.
(8) (S)-3-Hydroxy-3-methylglutaryl-CoA <=> Acetoacetate. (S)-3-Hydroxy-3-methylglutaryl-CoA <=> Acetyl-CoA + Acetoacetate (R01360, EC 4.1.3.4). Catalysed by hydroxymethylglutaryl-CoA lyase: IAG43_11095.

Methylaspartate cycle (module M00740, partly present)
(1) Oxaloacetate + Acetyl-CoA <=> Citrate. Reaction R00351 (IAG43_10775, IAG43_13450), as in step 1 of module M00009.
(2) Citrate <=> cis-Aconitate. Reaction R01325 (acnA), as in step 2 of module M00009.
(3) cis-Aconitate <=> Isocitrate. Reaction R01900 (acnA), as in step 2 of module M00009.
(4) Isocitrate <=> Oxalosuccinate. Reaction R01899 (IAG43_02990), as in step 3 of module M00009.
(5) Oxalosuccinate <=> 2-Oxoglutarate. Reaction R00268 (IAG43_02990), as in step 3 of module M00009.
(6) 2-Oxoglutarate <=> L-Glutamate. L-Glutamate + NADP+ + H2O <=> 2-Oxoglutarate + Ammonia + NADPH + H+ (R00248, EC 1.4.1.13, 1.4.1.3, 1.4.1.4). Catalysed by glutamate dehydrogenase (NAD(P)+): IAG43_00740; glutamate dehydrogenase (NADP+): gdhA (IAG43_25150); glutamate synthase (NADPH) large chain: gltB (IAG43_07495); glutamate synthase (NADPH) small chain: IAG43_07490.
(7) L-Glutamate <=> L-threo-3-Methylaspartate. L-threo-3-Methylaspartate <=> L-Glutamate (R00262, EC 5.4.99.1). Catalysed by methylaspartate mutase sigma subunit: IAG43_30775; methylaspartate mutase epsilon subunit: IAG43_30780.
(8) L-threo-3-Methylaspartate <=> Mesaconate. Reaction R03696. No gene is listed for this step.
(9) Mesaconate <=> 2-Methylfumaryl-CoA. Reaction R10904. No gene is listed for this step.
(10) 2-Methylfumaryl-CoA <=> L-erythro-3-Methylmalyl-CoA. Reaction R05076. No gene is listed for this step.
(11) L-erythro-3-Methylmalyl-CoA <=> Glyoxylate. Reaction R00934. No gene is listed for this step.
(12) Glyoxylate + Acetyl-CoA <=> L-Malyl-CoA. Reaction R00473. No gene is listed for this step.
(13) L-Malyl-CoA <=> (S)-Malate. Reaction R10612. No gene is listed for this step.
(14) (S)-Malate <=> Oxaloacetate. Reaction R00342 (IAG43_19285), as in step 10 of module M00009.

Ethylmalonyl pathway (module M00373, partly present)
(1) Acetyl-CoA <=> Acetoacetyl-CoA. Reaction R00238 (IAG43_12455, IAG43_18235, IAG43_22035, IAG43_28220, IAG43_29175, IAG43_25950), as in step 28 of module M00087.
(2) Acetoacetyl-CoA <=> (R)-3-Hydroxybutanoyl-CoA. Reaction R01977. No gene is listed for this step.
(3) (R)-3-Hydroxybutanoyl-CoA <=> Crotonoyl-CoA. Reaction R03027. No gene is listed for this step.
(4) Crotonoyl-CoA <=> (2S)-Ethylmalonyl-CoA. (2S)-Ethylmalonyl-CoA + NADP+ <=> Crotonoyl-CoA + CO2 + NADPH + H+ (R09291, EC 1.3.1.85). Catalysed by crotonyl-CoA carboxylase/reductase: ccrA (IAG43_33070).
(5) (2S)-Ethylmalonyl-CoA <=> (2R)-Ethylmalonyl-CoA (R09979, EC 5.1.99.1). Catalysed by methylmalonyl-CoA/ethylmalonyl-CoA epimerase: mce.
(6) (2R)-Ethylmalonyl-CoA <=> (2S)-Methylsuccinyl-CoA (R09292, EC 5.4.99.63). Catalysed by ethylmalonyl-CoA mutase: IAG43_27265.
(7) (2S)-Methylsuccinyl-CoA <=> 2-Methylfumaryl-CoA. Reaction R09293. No gene is listed for this step.
(8) 2-Methylfumaryl-CoA <=> L-erythro-3-Methylmalyl-CoA. Reaction R05076. No gene is listed for this step.
(9) L-erythro-3-Methylmalyl-CoA <=> Propanoyl-CoA + Glyoxylate. Reaction R00934. No gene is listed for this step.
(10) Glyoxylate <=> L-Malyl-CoA. Reaction R00473. No gene is listed for this step.
(11) L-Malyl-CoA <=> (S)-Malate. Reaction R10612. No gene is listed for this step.
(12) From the product of step 9: Propanoyl-CoA <=> (S)-Methylmalonyl-CoA. Reaction R01859 (IAG43_13480, IAG43_19890, IAG43_11090, IAG43_19860), as in step 1 of module M00741.
(13) (S)-Methylmalonyl-CoA <=> (R)-Methylmalonyl-CoA. Reaction R02765 (mce), as in step 2 of module M00741.
(14) (R)-Methylmalonyl-CoA <=> Succinyl-CoA. Reaction R00833 (IAG43_02440, scpA, IAG43_19645), as in step 3 of module M00741.

Phenylacetate degradation, phenylaxetate => acetyl-CoA/succinyl-CoA (module M00878, partly present)
(1) Phenylacetic acid <=> Phenylacetyl-CoA. ATP + Phenylacetic acid + CoA <=> AMP + Diphosphate + Phenylacetyl-CoA (R02539, EC 6.2.1.30). Catalysed by phenylacetate-CoA ligase: paaF (IAG43_02250).
(2) Phenylacetyl-CoA <=> 2-(1,2-Epoxy-1,2-dihydrophenyl)acetyl-CoA. Phenylacetyl-CoA + Oxygen + NADPH + H+ <=> 2-(1,2-Epoxy-1,2-dihydrophenyl)acetyl-CoA + H2O + NADP+ (R09838, EC 1.14.13.149). Catalysed by ring-1,2-phenylacetyl-CoA epoxidase subunit PaaA: paaA (IAG43_16040); ring-1,2-phenylacetyl-CoA epoxidase subunit PaaB: paaB (IAG43_16035); ring-1,2-phenylacetyl-CoA epoxidase subunit PaaC: paaC (IAG43_16030); ring-1,2-phenylacetyl-CoA epoxidase subunit PaaD: paaJ (IAG43_16025); ring-1,2-phenylacetyl-CoA epoxidase subunit PaaE: IAG43_16020.
(3) 2-(1,2-Epoxy-1,2-dihydrophenyl)acetyl-CoA <=> 2-Oxepin-2(3H)-ylideneacetyl-CoA (R09837, EC 5.3.3.18). Catalysed by 2-(1,2-epoxy-1,2-dihydrophenyl)acetyl-CoA isomerase: IAG43_20995.
(4) 2-Oxepin-2(3H)-ylideneacetyl-CoA <=> 3-Oxo-5,6-dehydrosuberyl-CoA semialdehyde. Reaction R09836. No gene is listed for this step.
(5) 3-Oxo-5,6-dehydrosuberyl-CoA semialdehyde <=> 3-Oxo-5,6-dehydrosuberyl-CoA. Reaction R09820. No gene is listed for this step.
(6) 3-Oxo-5,6-dehydrosuberyl-CoA <=> 5-Carboxy-2-pentenoyl-CoA. 3-Oxo-5,6-dehydrosuberyl-CoA + CoA <=> 5-Carboxy-2-pentenoyl-CoA + Acetyl-CoA (R09839, EC 2.3.1.223). Catalysed by 2-(1,2-epoxy-1,2-dihydrophenyl)acetyl-CoA isomerase: IAG43_20995.
(7) 5-Carboxy-2-pentenoyl-CoA <=> (3S)-3-Hydroxyadipyl-CoA. 5-Carboxy-2-pentenoyl-CoA + H2O <=> (3S)-3-Hydroxyadipyl-CoA (R06942, EC 4.2.1.17). Catalysed by enoyl-CoA hydratase: IAG43_02305, IAG43_13465; 3-hydroxyacyl-CoA dehydrogenase / enoyl-CoA hydratase / 3-hydroxybutyryl-CoA epimerase: IAG43_28225, IAG43_29180.
(8) (3S)-3-Hydroxyadipyl-CoA <=> 3-Oxoadipyl-CoA. (3S)-3-Hydroxyadipyl-CoA + NAD+ <=> 3-Oxoadipyl-CoA + NADH + H+ (R06941, EC 1.1.1.157, 1.1.1.35). Catalysed by 3-hydroxybutyryl-CoA dehydrogenase: IAG43_05285, IAG43_16065, IAG43_21965, IAG43_27280, IAG43_33675; 3-hydroxyacyl-CoA dehydrogenase / enoyl-CoA hydratase / 3-hydroxybutyryl-CoA epimerase: IAG43_28225, IAG43_29180.
(9) 3-Oxoadipyl-CoA <=> Succinyl-CoA. Succinyl-CoA + Acetyl-CoA <=> CoA + 3-Oxoadipyl-CoA (R00829, EC 2.3.1.16). Catalysed by acetyl-CoA acyltransferase: IAG43_25950.

Shikimate pathway, phosphoenolpyruvate + erythrose-4P => chorismate (module M00022, partly present)
(1) Phosphoenolpyruvate + D-Erythrose 4-phosphate <=> 2-Dehydro-3-deoxy-D-arabino-heptonate 7-phosphate. Phosphoenolpyruvate + D-Erythrose 4-phosphate + H2O <=> 2-Dehydro-3-deoxy-D-arabino-heptonate 7-phosphate + Orthophosphate (R01826, EC 2.5.1.54). Catalysed by 3-deoxy-7-phosphoheptulonate synthase: IAG43_07975, IAG43_30925.
(2) 2-Dehydro-3-deoxy-D-arabino-heptonate 7-phosphate <=> 3-Dehydroquinate. 2-Dehydro-3-deoxy-D-arabino-heptonate 7-phosphate <=> 3-Dehydroquinate + Orthophosphate (R03083, EC 4.2.3.4). Catalysed by shikimate kinase / 3-dehydroquinate synthase: IAG43_04790.
(3) 3-Dehydroquinate <=> 3-Dehydroshikimate. 3-Dehydroquinate <=> 3-Dehydroshikimate + H2O (R03084, EC 4.2.1.10). Catalysed by 3-dehydroquinate dehydratase II: aroQ (IAG43_04785).
(4) 3-Dehydroshikimate <=> Shikimate. Reaction R02413. No gene is listed for this step.
(5) Shikimate <=> Shikimate 3-phosphate. ATP + Shikimate <=> ADP + Shikimate 3-phosphate (R02412, EC 2.7.1.71). Catalysed by shikimate kinase: IAG43_04795; shikimate kinase / 3-dehydroquinate synthase: IAG43_04790.
(6) Shikimate 3-phosphate <=> 5-O-(1-Carboxyvinyl)-3-phosphoshikimate. Phosphoenolpyruvate + Shikimate 3-phosphate <=> Orthophosphate + 5-O-(1-Carboxyvinyl)-3-phosphoshikimate (R03460, EC 2.5.1.19). Catalysed by 3-phosphoshikimate 1-carboxyvinyltransferase: aroA (IAG43_21365), aroA (IAG43_23430).
(7) 5-O-(1-Carboxyvinyl)-3-phosphoshikimate <=> Chorismate. 5-O-(1-Carboxyvinyl)-3-phosphoshikimate <=> Chorismate + Orthophosphate (R01714, EC 4.2.3.5). Catalysed by chorismate synthase: aroC (IAG43_04800).

Tryptophan biosynthesis, chorismate => tryptophan (module M00023, partly present)
(1) Chorismate <=> Anthranilate. Chorismate + Ammonia <=> Anthranilate + Pyruvate + H2O (R00985, EC 4.1.3.27). Catalysed by anthranilate synthase component I: IAG43_07580. Alternatively: Chorismate + L-Glutamine <=> Anthranilate + Pyruvate + L-Glutamate (R00986, EC 4.1.3.27). Catalysed by anthranilate synthase component I: IAG43_07580.
(2) Anthranilate <=> N-(5-Phospho-D-ribosyl)anthranilate. N-(5-Phospho-D-ribosyl)anthranilate + Diphosphate <=> Anthranilate + 5-Phospho-alpha-D-ribose 1-diphosphate (R01073, EC 2.4.2.18). Catalysed by anthranilate phosphoribosyltransferase: trpD (IAG43_08130).
(3) N-(5-Phospho-D-ribosyl)anthranilate <=> 1-(2-Carboxyphenylamino)-1-deoxy-D-ribulose 5-phosphate (R03509, EC 5.3.1.24). Catalysed by phosphoribosyl isomerase A: priA.
(4) 1-(2-Carboxyphenylamino)-1-deoxy-D-ribulose 5-phosphate <=> Indoleglycerol phosphate. 1-(2-Carboxyphenylamino)-1-deoxy-D-ribulose 5-phosphate <=> Indoleglycerol phosphate + CO2 + H2O (R03508, EC 4.1.1.48). Catalysed by indole-3-glycerol phosphate synthase: trpC (IAG43_07560).
(5) Indoleglycerol phosphate <=> L-Tryptophan. L-Serine + Indoleglycerol phosphate <=> L-Tryptophan + D-Glyceraldehyde 3-phosphate + H2O (R02722, EC 4.2.1.20). Catalysed by tryptophan synthase alpha chain: IAG43_07550; tryptophan synthase beta chain: trpB (IAG43_07555).

De novo pyrimidine biosynthesis, glutamine (+ PRPP) => UMP (module M00051, partly present)
(1) L-Glutamine <=> Carbamoyl phosphate. Reaction R00575 (carB, carA), as in step 2 of module M00978.
(2) Carbamoyl phosphate <=> N-Carbamoyl-L-aspartate. Carbamoyl phosphate + L-Aspartate <=> Orthophosphate + N-Carbamoyl-L-aspartate (R01397, EC 2.1.3.2). Catalysed by aspartate carbamoyltransferase catalytic subunit: IAG43_04750.
(3) N-Carbamoyl-L-aspartate <=> (S)-Dihydroorotate. (S)-Dihydroorotate + H2O <=> N-Carbamoyl-L-aspartate (R01993, EC 3.5.2.3). Catalysed by dihydroorotase: IAG43_04745.
(4) (S)-Dihydroorotate <=> Orotate. (S)-Dihydroorotate + Quinone <=> Orotate + Hydroquinone (R01868, EC 1.3.5.2). Catalysed by dihydroorotate dehydrogenase: IAG43_04725.
(5) Orotate + 5-Phospho-alpha-D-ribose 1-diphosphate <=> Orotidine 5'-phosphate. Orotidine 5'-phosphate + Diphosphate <=> Orotate + 5-Phospho-alpha-D-ribose 1-diphosphate (R01870, EC 2.4.2.10). Catalysed by orotate phosphoribosyltransferase: IAG43_16560.
(6) Orotidine 5'-phosphate <=> UMP. Orotidine 5'-phosphate <=> UMP + CO2 (R00965, EC 4.1.1.23). Catalysed by orotidine-5'-phosphate decarboxylase: pyrF (IAG43_04720).

F420 biosynthesis, archaea (module M00378, partly present)
(1) 5-Amino-6-(1-D-ribitylamino)uracil <=> 5-Amino-5-(4-hydroxybenzyl)-6-(D-ribitylimino)-5,6-dihydrouracil. 5-Amino-6-(1-D-ribitylamino)uracil + L-Tyrosine + S-Adenosyl-L-methionine <=> 5-Amino-5-(4-hydroxybenzyl)-6-(D-ribitylimino)-5,6-dihydrouracil + Iminoglycine + L-Methionine + 5'-Deoxyadenosine (R12161, EC 2.5.1.147). Catalysed by FO synthase: IAG43_13245.
(2) 5-Amino-5-(4-hydroxybenzyl)-6-(D-ribitylimino)-5,6-dihydrouracil <=> 7,8-Didemethyl-8-hydroxy-5-deazariboflavin. 5-Amino-5-(4-hydroxybenzyl)-6-(D-ribitylimino)-5,6-dihydrouracil + S-Adenosyl-L-methionine <=> 7,8-Didemethyl-8-hydroxy-5-deazariboflavin + Ammonia + L-Methionine + 5'-Deoxyadenosine (R12162, EC 4.3.1.32). Catalysed by FO synthase: IAG43_13245.
(3) New starting compound: (2S)-2-Phospholactate <=> (2S)-Lactyl-2-diphospho-5'-guanosine. (2S)-2-Phospholactate + GTP <=> (2S)-Lactyl-2-diphospho-5'-guanosine + Diphosphate (R09397, EC 2.7.7.68). Catalysed by 2-phospho-L-lactate/phosphoenolpyruvate guanylyltransferase: cofC (IAG43_22990).
(4) (2S)-Lactyl-2-diphospho-5'-guanosine + 7,8-Didemethyl-8-hydroxy-5-deazariboflavin <=> Coenzyme F420-0. 7,8-Didemethyl-8-hydroxy-5-deazariboflavin + (2S)-Lactyl-2-diphospho-5'-guanosine <=> Coenzyme F420-0 + GMP (R09398, EC 2.7.8.28). Catalysed by LPPG:FO 2-phospho-L-lactate transferase: IAG43_12130.
(5) Coenzyme F420-0 <=> Coenzyme F420-1. Coenzyme F420-0 + GTP + L-Glutamate <=> Coenzyme F420-1 + GDP + Orthophosphate (R09399, EC 6.3.2.31). Catalysed by dehydro coenzyme F420 reductase / coenzyme F420-0:L-glutamate ligase / coenzyme F420-1:gamma-L-glutamate ligase: IAG43_12135.
(6) Coenzyme F420-1 <=> Coenzyme F420. Coenzyme F420-1 + GTP + L-Glutamate <=> Coenzyme F420 + GDP + Orthophosphate (R09400, EC 6.3.2.34). Catalysed by dehydro coenzyme F420 reductase / coenzyme F420-0:L-glutamate ligase / coenzyme F420-1:gamma-L-glutamate ligase: IAG43_12135.

Pimeloyl-ACP biosynthesis, BioC-BioH pathway, malonyl-ACP => pimeloyl-ACP (module M00572, partly present)
(1) Malonyl-[acyl-carrier protein] <=> Malonyl-[acp] methyl ester. Reaction R09543. No gene is listed for this step.
(2) Malonyl-[acp] methyl ester <=> 3-Ketoglutaryl-[acp] methyl ester. Malonyl-[acp] methyl ester + Malonyl-[acyl-carrier protein] <=> 3-Ketoglutaryl-[acp] methyl ester + CO2 + Acyl-carrier protein (R10115, EC 2.3.1.179). Catalysed by 3-oxoacyl-[acyl-carrier-protein] synthase II: IAG43_09555, IAG43_17220, IAG43_17230, IAG43_25630.
(3) 3-Ketoglutaryl-[acp] methyl ester <=> 3-Hydroxyglutaryl-[acp] methyl ester. 3-Ketoglutaryl-[acp] methyl ester + NADPH + H+ <=> 3-Hydroxyglutaryl-[acp] methyl ester + NADP+ (R10116, EC 1.1.1.100). Catalysed by 3-oxoacyl-[acyl-carrier protein] reductase: IAG43_01750, fabG, IAG43_06705, IAG43_18230, IAG43_26830.
(4) 3-Hydroxyglutaryl-[acp] methyl ester <=> Enoylglutaryl-[acp] methyl ester. 3-Hydroxyglutaryl-[acp] methyl ester <=> Enoylglutaryl-[acp] methyl ester + H2O (R10117, EC 4.2.1.59). Catalysed by 3-hydroxyacyl-[acyl-carrier-protein] dehydratase: IAG43_17295, IAG43_17300.
(5) Enoylglutaryl-[acp] methyl ester <=> Glutaryl-[acp] methyl ester. Reaction R10118. No gene is listed for this step.
(6) Glutaryl-[acp] methyl ester <=> 3-Ketopimeloyl-[acp] methyl ester. Glutaryl-[acp] methyl ester + Malonyl-[acyl-carrier protein] <=> 3-Ketopimeloyl-[acp] methyl ester + CO2 + Acyl-carrier protein (R10119, EC 2.3.1.179). Catalysed by 3-oxoacyl-[acyl-carrier-protein] synthase II: IAG43_09555, IAG43_17220, IAG43_17230, IAG43_25630.
(7) 3-Ketopimeloyl-[acp] methyl ester <=> 3-Hydroxypimeloyl-[acp] methyl ester. 3-Ketopimeloyl-[acp] methyl ester + NADPH + H+ <=> 3-Hydroxypimeloyl-[acp] methyl ester + NADP+ (R10120, EC 1.1.1.100). Catalysed by 3-oxoacyl-[acyl-carrier protein] reductase: IAG43_01750, fabG, IAG43_06705, IAG43_18230, IAG43_26830.
(8) 3-Hydroxypimeloyl-[acp] methyl ester <=> Enoylpimeloyl-[acp] methyl ester. 3-Hydroxypimeloyl-[acp] methyl ester <=> Enoylpimeloyl-[acp] methyl ester + H2O (R10121, EC 4.2.1.59). Catalysed by 3-hydroxyacyl-[acyl-carrier-protein] dehydratase: IAG43_17295, IAG43_17300.
(9) Enoylpimeloyl-[acp] methyl ester <=> Pimeloyl-[acyl-carrier protein] methyl ester. Reaction R10122. No gene is listed for this step.
(10) Pimeloyl-[acyl-carrier protein] methyl ester <=> Pimeloyl-[acyl-carrier protein]. Reaction R09725. No gene is listed for this step.

Thiamine biosynthesis, prokaryotes, AIR (+ DXP/glycine) => TMP/TPP (module M00895, partly present)
(1) Sulfur-carrier protein <=> Adenylyl-[sulfur-carrier protein]. Reaction R07459. No gene is listed for this step.
(2) Adenylyl-[sulfur-carrier protein] <=> Thiocarboxy-[sulfur-carrier protein]. Reaction R07461. No gene is listed for this step.
(3) New starting compound: Glycine <=> Iminoglycine. Glycine + Oxygen <=> Iminoglycine + Hydrogen peroxide (R07463, EC 1.4.3.19). Catalysed by glycine oxidase: thiO (IAG43_07930).
(4) 1-Deoxy-D-xylulose 5-phosphate + Iminoglycine + Thiocarboxy-[sulfur-carrier protein] <=> 2-[(2R,5Z)-2-Carboxy-4-methylthiazol-5(2H)-ylidene]ethyl phosphate. 1-Deoxy-D-xylulose 5-phosphate + Iminoglycine + Thiocarboxy-[sulfur-carrier protein] <=> 2-[(2R,5Z)-2-Carboxy-4-methylthiazol-5(2H)-ylidene]ethyl phosphate + Sulfur-carrier protein + 2 H2O (R10247, EC 2.8.1.10). Catalysed by thiazole synthase: IAG43_07940.
(5) 2-[(2R,5Z)-2-Carboxy-4-methylthiazol-5(2H)-ylidene]ethyl phosphate <=> 2-(2-Carboxy-4-methylthiazol-5-yl)ethyl phosphate. Reaction R09977. No gene is listed for this step.
(6) New starting compound: Aminoimidazole ribotide <=> 4-Amino-2-methyl-5-(phosphooxymethyl)pyrimidine. Aminoimidazole ribotide + S-Adenosyl-L-methionine <=> 4-Amino-2-methyl-5-(phosphooxymethyl)pyrimidine + 5'-Deoxyadenosine + L-Methionine + Formate + CO (R03472, EC 4.1.99.17). Catalysed by phosphomethylpyrimidine synthase: thiC (IAG43_15515).
(7) 4-Amino-2-methyl-5-(phosphooxymethyl)pyrimidine <=> 4-Amino-5-hydroxymethyl-2-methylpyrimidine diphosphate. ATP + 4-Amino-2-methyl-5-(phosphooxymethyl)pyrimidine <=> ADP + 4-Amino-5-hydroxymethyl-2-methylpyrimidine diphosphate (R04509, EC 2.7.4.7). Catalysed by hydroxymethylpyrimidine/phosphomethylpyrimidine kinase: thiD (IAG43_23025).
(8) 4-Amino-5-hydroxymethyl-2-methylpyrimidine diphosphate + 2-(2-Carboxy-4-methylthiazol-5-yl)ethyl phosphate <=> Thiamin monophosphate. 4-Amino-5-hydroxymethyl-2-methylpyrimidine diphosphate + 2-(2-Carboxy-4-methylthiazol-5-yl)ethyl phosphate <=> Thiamin monophosphate + Diphosphate + CO2 (R10712, EC 2.5.1.3). Catalysed by thiamine-phosphate pyrophosphorylase: IAG43_07910.
(9) Thiamin monophosphate <=> Thiamin diphosphate. ATP + Thiamin monophosphate <=> ADP + Thiamin diphosphate (R00617, EC 2.7.4.16). Catalysed by thiamine-monophosphate kinase: IAG43_23020.

NAD biosynthesis, tryptophan => quinolinate => NAD (module M00912, partly present)
(1) L-Tryptophan <=> L-Formylkynurenine. L-Tryptophan + Oxygen <=> L-Formylkynurenine (R00678, EC 1.13.11.11). Catalysed by tryptophan 2,3-dioxygenase: kynA (IAG43_16585).
(2) L-Formylkynurenine <=> L-Kynurenine. Reaction R01959. No gene is listed for this step.
(3) L-Kynurenine <=> 3-Hydroxy-L-kynurenine. Reaction R01960. No gene is listed for this step.
(4) 3-Hydroxy-L-kynurenine <=> 3-Hydroxyanthranilate. 3-Hydroxy-L-kynurenine + H2O <=> 3-Hydroxyanthranilate + L-Alanine (R02668, EC 3.7.1.3). Catalysed by kynureninase: kynU (IAG43_16590).
